syneco_acetate_bofdat (SBGlab/GEM-Synechococcus-elongatus-PCC-7942-iMS837): Transport: carboxyzome
Organism: Synechococcus elongatus PCC 7942 = FACHB-805
6 reactions.
The model file names no subsystems; reactions are grouped by the subsystem or pathway that their identifiers have in BiGG, VMH, KEGG or MetaCyc, so a group may be only a fragment of its pathway.

- Oxygen [cytosol] -> Oxygen [carboxysome]. Oxygen transport into the carboxyzome via diffusion, no gene assigned.
- D-Ribulose 1,5-bisphosphate [cytosol] -> D-Ribulose 1,5-bisphosphate [carboxysome]. Ribulose-1,5-bisphosphatase transport into the carboxyzome, no gene assigned.
- 3-Phospho-D-glycerate [carboxysome] -> 3-Phospho-D-glycerate [cytosol]. 3-phosphoglycerate transport out of the carboxyzome, no gene assigned.
- H+ [cytosol] <-> H+ [carboxysome]. Proton transport to carboxysome via diffusion, no gene assigned.
- HCO3- [cytosol] -> HCO3- [carboxysome]. Bicarbonate transport to carboxyzome, no gene assigned.
- 2-Phosphoglycolate [carboxysome] -> 2-Phosphoglycolate [cytosol]. 2-phosphoglycolate transport out of the carboxyzome, no gene assigned.